Tyrosine metabolism in Bacillus cereus ATCC 10876
Subsystem of AGORA2 Bacillus cereus ATCC 10876, a genome-scale metabolic model of Bacillus cereus ATCC 10876, version 2.01. It holds 11 reactions and 39 genes.

1. 3, 4-Dihydroxyphenylethyleneglycol:NAD+ Oxidoreductase (34DHOXPEGOX), EC 1.1.1.1
   3,4-Dihydroxymandelaldehyde + H+ + NADH <=> 3,4-Dihydroxyphenylethyleneglycol + NAD+  (cytosol)
   Genes: WP_001158677.1 or DJ50_RS06025 or WP_000645241.1 or DJ50_RS20025 or DJ50_RS17610 or WP_000901746.1 or WP_000644530.1

2. 3-Hydroxyphenylacetate,NADH:oxygen oxidoreductase (3-hydroxylating) (3HPHACOX), EC 1.14.13.3
   3-Hydroxyphenylacetate + H+ + NADH + O2 => (3,4-dihydroxyphenyl)acetate + H2O + NAD+  (cytosol)
   Genes: DJ50_RS18195

3. 3-Maleylpyruvate cis-trans-isomerase (MPTI)
   Maleylpyruvate <=> 3-Fumarylpyruvate  (cytosol)
   Genes: WP_000727346.1 or WP_000710067.1 or WP_001214216.1

4. prephenate dehydrogenase (PPND), EC 1.3.1.12
   NAD+ + Prephenate => 3-(4-hydroxyphenyl)pyruvate + CO2 + NADH  (cytosol)
   Genes: 526980.3.3857_15.peg

5. 4-Hydroxyphenylpyruvate:Oxygen Oxidoreductase (34HPPOR), EC 1.13.11.27
   3-(4-hydroxyphenyl)pyruvate + O2 => CO2 + homogentisate  (cytosol)
   Genes: (DJ50_RS29655 or WP_000810922.1) or (WP_000810922.1 or DJ50_RS29655)

6. Homogentisate:Oxygen 1, 2-Oxidoreductase (Decyclizing) (HGNTOR), EC 1.13.11.5
   homogentisate + O2 => 4-maleylacetoacetate + H+  (cytosol)
   Genes: WP_013141710.1 or DJ50_RS29645

7. 4-Hydroxyphenylpyruvate:oxygen oxidoreductase (decarboxylating) (34HPPORdc)
   2 3-(4-hydroxyphenyl)pyruvate + O2 => 2 4-hydroxyphenylacetate + 2 CO2  (cytosol)
   Genes: WP_000467236.1

8. 4-hydroxyphenylacetate,nadh[c]:oxygen oxidoreductase (3-hydroxylating) (4HP34DHPD), EC 1.14.13.3
   4-hydroxyphenylacetate + H+ + NADH + O2 => (3,4-dihydroxyphenyl)acetate + H2O + NAD+  (cytosol)
   Genes: DJ50_RS18195

9. Tyrosine Transaminase (TYRTA), EC 2.6.1.1, 2.6.1.5, 2.6.1.57, 2.6.1.9
   2-Oxoglutarate + L-tyrosine <=> 3-(4-hydroxyphenyl)pyruvate + L-glutamate  (cytosol)
   Genes: 526980.3.2377_16_21.peg or 526980.3.2377_16_21.peg or 526980.3.2404_17_20.peg or 526980.3.2404_17_20.peg or 526980.3.2868_21.peg or 526980.3.3486_21.peg or 526980.3.3510_21.peg or 526980.3.3565_21.peg or 526980.3.3673_21.peg or 526980.3.3856_17_20.peg or 526980.3.3856_17_20.peg or 526980.3.4005_21.peg or 526980.3.4212_21.peg or 526980.3.4900_21.peg or 526980.3.57_21.peg or 526980.3.687_21.peg

10. PrephenateNADP+ oxidoreductase(decarboxylating) (PPND2), EC 1.3.1.13
   NADP+ + Prephenate => 3-(4-hydroxyphenyl)pyruvate + CO2 + NADPH  (cytosol)
   Genes: WP_001228128.1 or DJ50_RS16150

11. ATP:[protein]-L-tyrosine O-phosphotransferase (receptor-type) (PTPT)
   ATP + H+ + Protein tyrosine <=> Protein Tyrosine Phosphate + ADP  (cytosol)
   Genes: WP_000270704.1 or WP_000886978.1 or WP_033684014.1 or WP_000644099.1 or WP_050427511.1 or WP_000488142.1 or WP_000867348.1